Carbon metabolism in Yarrowia lipolytica
Subsystem of v4.1.2 (Halion1/dFBA-Y.lipo), a genome-scale metabolic model of Yarrowia lipolytica. It holds 102 reactions and 98 genes.

reaction | equation | compartment | EC | gene rule | PMID
acetyl-CoA synthetase | acetate + ATP + coenzyme A → acetyl-CoA + AMP + diphosphate | mitochondrion | 6.2.1.1 | YALI0F05962g | -
acetyl-CoA C-acetyltransferase | 2 acetyl-CoA → acetoacetyl-CoA + coenzyme A | mitochondrion | 2.3.1.9 | YALI0B08536g or YALI0E11099g | -
citrate synthase | acetyl-CoA + H2O + oxaloacetate → citrate + coenzyme A + H+ | mitochondrion | 2.3.3.1 | YALI0E00638g or YALI0E02684g | 9140965
citrate to cis-aconitate(3-) | citrate ⇌ cis-aconitate + H2O | mitochondrion | 4.2.1.3 | YALI0D09361g or YALI0E14949g | 21623372
cis-aconitate(3-) to isocitrate | cis-aconitate + H2O ⇌ isocitrate | mitochondrion | 4.2.1.3 | YALI0D09361g or YALI0E14949g | 21623372
isocitrate dehydrogenase (NAD+) | isocitrate + NAD → 2-oxoglutarate + carbon dioxide + NADH | mitochondrion | 1.1.1.41 | YALI0D06303g or (YALI0E05137g and YALI0D06303g) or YALI0E05137g | 1644826
L-alanine transaminase | 2-oxoglutarate + L-alanine ⇌ L-glutamate + pyruvate | mitochondrion | 2.6.1.2 | YALI0D06325g | -
aspartate transaminase | L-glutamate + oxaloacetate → 2-oxoglutarate + L-aspartate | mitochondrion | 2.6.1.1 | YALI0B02178g or YALI0F29337g | 1482685
L-erythro-4-hydroxyglutamate:2-oxoglutarate aminotransferase | 2-oxoglutarate + erythro-4-hydroxy-L-glutamic acid → L-glutamate + 4-hydroxy-2-oxoglutarate | mitochondrion | 2.6.1.1 | YALI0B02178g or YALI0F29337g | -
oxoglutarate dehydrogenase (lipoamide) | 2-oxoglutarate + H+ + lipoamide → carbon dioxide + S(8)-succinyldihydrolipoamide | mitochondrion | 1.2.4.2, 1.8.1.4, 2.3.1.61 | YALI0E16929g and YALI0D20768g and YALI0E33517g | 10224250
oxoglutarate dehydrogenase (dihydrolipoamide S-succinyltransferase) | coenzyme A + S(8)-succinyldihydrolipoamide → dihydrolipoamide + succinyl-CoA | mitochondrion | 1.2.4.2, 1.8.1.4, 2.3.1.61 | YALI0E16929g and YALI0D20768g and YALI0E33517g | 2178788
glycine-cleavage complex (lipoamide) | dihydrolipoamide + NAD → H+ + lipoamide + NADH | mitochondrion | 1.2.4.2, 1.4.4.2, 1.8.1.4, 2.1.2.10, 2.3.1.61 | YALI0E00242g and YALI0F02849g and YALI0D20768g and YALI0A09856g | -
glycine-cleavage complex (lipoamide) | H+ + L-glycine + lipoamide → carbon dioxide + S(8)-aminomethyldihydrolipoamide | mitochondrion | 1.4.4.2, 1.8.1.4, 2.1.2.10 | YALI0E00242g and YALI0F02849g and YALI0D20768g and YALI0A09856g | -
glycine-cleavage system (lipoamide) | S(8)-aminomethyldihydrolipoamide + THF → 5,10-methylenetetrahydrofolate + ammonium + dihydrolipoamide | mitochondrion | 1.4.4.2, 1.8.1.4, 2.1.2.10 | YALI0E00242g and YALI0F02849g and YALI0D20768g and YALI0A09856g | -
glycine hydroxymethyltransferase | L-serine + THF ⇌ 5,10-methylenetetrahydrofolate + H2O + L-glycine | mitochondrion | 2.1.2.1 | YALI0D22484g or YALI0E16346g | 22672422, 8852837
glycine cleavage system | L-glycine + NAD + THF → 5,10-methylenetetrahydrofolate + ammonium + carbon dioxide + NADH | mitochondrion | 1.4.4.2, 1.8.1.4, 2.1.2.10 | YALI0E00242g and YALI0F02849g and YALI0D20768g and YALI0A09856g | -
glycine-cleavage complex (lipoylprotein) | H+ + L-glycine + lipoylprotein → carbon dioxide + S(8)-aminomethyldihydrolipoylprotein | mitochondrion | 1.4.4.2, 1.8.1.4, 2.1.2.10 | YALI0E00242g and YALI0F02849g and YALI0D20768g and YALI0A09856g | -
glycine-cleavage complex (lipoylprotein) | S(8)-aminomethyldihydrolipoylprotein + THF → 5,10-methylenetetrahydrofolate + ammonium + dihydrolipoylprotein | mitochondrion | 1.4.4.2, 1.8.1.4, 2.1.2.10 | YALI0E00242g and YALI0F02849g and YALI0D20768g and YALI0A09856g | -
glycine-cleavage complex (lipoylprotein) | dihydrolipoylprotein + NAD → H+ + lipoylprotein + NADH | mitochondrion | 1.4.4.2, 1.8.1.4, 2.1.2.10 | YALI0E00242g and YALI0F02849g and YALI0D20768g and YALI0A09856g | -
succinate-CoA ligase (ADP-forming) | ADP + phosphate + succinyl-CoA → ATP + coenzyme A + succinate | mitochondrion | 6.2.1.5 | YALI0D04741g and YALI0E24013g | 9874242
succinate dehydrogenase (ubiquinone-6) | succinate + ubiquinone-6 ⇌ fumarate + ubiquinol-6 | mitochondrion | 1.3.5.1 | YALI0A14784g and YALI0D11374g and YALI0E29667g and YALI0D23397g | 9929002
fumarase | fumarate + H2O ⇌ (S)-malate | mitochondrion | 4.2.1.2 | YALI0C06776g | 9627400
malate dehydrogenase | (S)-malate + NAD ⇌ H+ + NADH + oxaloacetate | mitochondrion | 1.1.1.37 | YALI0D16753g or YALI0E14190g | 9175438
2-methylcitrate synthase | H2O + oxaloacetate + propionyl-CoA → 2-methylcitrate + coenzyme A + H+ | mitochondrion | 2.3.3.1 | YALI0E00638g or YALI0E02684g | 16332871
malic enzyme (NAD) | (S)-malate + NAD → carbon dioxide + NADH + pyruvate | mitochondrion | 1.1.1.38 | YALI0E18634g | 9603875, 15491864, 22851014
pyruvate dehydrogenase | coenzyme A + NAD + pyruvate → acetyl-CoA + carbon dioxide + NADH | mitochondrion | 1.2.4.1, 1.8.1.4, 2.3.1.12 | YALI0E27005g and YALI0F20702g and YALI0D20768g and YALI0B09845g and YALI0D23683g | 8433986
malic enzyme (NADP) | (S)-malate + NADP(+) → carbon dioxide + NADPH + pyruvate | mitochondrion | 1.1.1.38 | YALI0E18634g | 9603875, 15491864, 22851014
isocitrate dehydrogenase | isocitrate + NADP(+) → 2-oxoglutarate + carbon dioxide + NADPH | mitochondrion | 1.1.1.42 | YALI0F04095g | 1989987, 8099357
acetyl-CoA synthetase nuclear | ATP + coenzyme A + acetate → acetyl-CoA + AMP + diphosphate | nucleus | 6.2.1.1 | YALI0F05962g | 16857587
aldehyde dehydrogenase (2-methylbutanol, NAD) | 2-methylbutanal + H+ + NADH → 2-methylbutanol + NAD | cytoplasm | 1.1.1.-, 1.1.1.1, 1.1.1.284 | YALI0A15147g or YALI0A16379g or YALI0D25630g or YALI0E07766g or YALI0E17787g or YALI0F09603g | 12702265
aldehyde dehydrogenase (2-phenylethanol, NAD) | H+ + NADH + phenylacetaldehyde → 2-phenylethanol + NAD | cytoplasm | 1.1.1.-, 1.1.1.1, 1.1.1.284 | YALI0A15147g or YALI0A16379g or YALI0D25630g or YALI0E07766g or YALI0E17787g or YALI0F09603g | 12702265
aldehyde dehydrogenase (isoamyl alcohol, NAD) | 3-methylbutanal + H+ + NADH → isoamylol + NAD | cytoplasm | 1.1.1.-, 1.1.1.1, 1.1.1.284 | YALI0A15147g or YALI0A16379g or YALI0D25630g or YALI0E07766g or YALI0E17787g or YALI0F09603g | 12702265
aldehyde dehydrogenase (isobutyl alcohol, NAD) | H+ + isobutyraldehyde + NADH → isobutanol + NAD | cytoplasm | 1.1.1.-, 1.1.1.1, 1.1.1.284 | YALI0A15147g or YALI0A16379g or YALI0D25630g or YALI0E07766g or YALI0E17787g or YALI0F09603g | 12702265
aldehyde dehydrogenase (tryptophol, NAD) | H+ + indol-3-ylacetaldehyde + NADH → NAD + tryptophol | cytoplasm | 1.1.1.-, 1.1.1.1, 1.1.1.284 | YALI0A15147g or YALI0A16379g or YALI0D25630g or YALI0E07766g or YALI0E17787g or YALI0F09603g | 12702265
catalase | 2 hydrogen peroxide → 2 H2O + oxygen | cytoplasm | 1.11.1.6 | YALI0E34265g or YALI0E34749g or YALI0F30987g | 3536508
catalase | 2 hydrogen peroxide → 2 H2O + oxygen | peroxisome | 1.11.1.6 | YALI0E34265g or YALI0E34749g or YALI0F30987g | 9931255
citrate to cis-aconitate(3-), cytoplasmic | citrate ⇌ cis-aconitate + H2O | cytoplasm | 4.2.1.3 | YALI0D09361g or YALI0E14949g | 15975908
cis-aconitate(3-) to isocitrate | cis-aconitate + H2O ⇌ isocitrate | cytoplasm | 4.2.1.3 | YALI0D09361g or YALI0E14949g | 15975908
isocitrate dehydrogenase (NADP) | isocitrate + NADP(+) → 2-oxoglutarate + carbon dioxide + NADPH | cytoplasm | 1.1.1.42 | YALI0F04095g | 9175438
aspartate transaminase | 2-oxoglutarate + L-aspartate ⇌ L-glutamate + oxaloacetate | cytoplasm | 2.6.1.1 | YALI0B02178g or YALI0F29337g | 1859361
phosphoserine transaminase | 3-phospho-hydroxypyruvate + L-glutamate → 2-oxoglutarate + 3-phospho-serine | cytoplasm | 2.6.1.52 | YALI0F06468g | 8017107
L-erythro-4-hydroxyglutamate:2-oxoglutarate aminotransferase | 2-oxoglutarate + erythro-4-hydroxy-L-glutamic acid → L-glutamate + 4-hydroxy-2-oxoglutarate | cytoplasm | 2.6.1.1 | YALI0B02178g or YALI0F29337g | -
phosphoserine phosphatase (L-serine) | 3-phospho-serine + H2O → L-serine + phosphate | cytoplasm | 3.1.3.3 | YALI0B20438g | 1326413
glycine hydroxymethyltransferase | L-serine + THF ⇌ 5,10-methylenetetrahydrofolate + H2O + L-glycine | cytoplasm | 2.1.2.1 | YALI0D22484g or YALI0E16346g | 8852837
5,10-methylenetetrahydrofolate reductase (NADPH) | 5,10-methylenetetrahydrofolate + 2 H+ + NADPH → 5-methyltetrahydrofolate + NADP(+) | cytoplasm | 1.5.1.20 | YALI0B00572g or YALI0B14465g | 21623372
glucose 6-phosphate dehydrogenase | D-glucose 6-phosphate + NADP(+) → 6-O-phosphono-D-glucono-1,5-lactone + H+ + NADPH | cytoplasm | 1.1.1.49 | YALI0E22649g | 2269430
6-phosphogluconolactonase | 6-O-phosphono-D-glucono-1,5-lactone + H2O → 6-phospho-D-gluconate + H+ | cytoplasm | 3.1.1.31 | YALI0C19085g or YALI0E11671g | 14454532
phosphogluconate dehydrogenase | 6-phospho-D-gluconate + NADP(+) → carbon dioxide + D-ribulose 5-phosphate + NADPH | cytoplasm | 1.1.1.44 | YALI0B15598g | 24626
ribose-5-phosphate isomerase | D-ribulose 5-phosphate ⇌ ribose-5-phosphate | cytoplasm | 5.3.1.6 | YALI0B06941g | 9763699
phosphoribosylpyrophosphate synthetase | ATP + ribose-5-phosphate → AMP + H+ + PRPP | cytoplasm | 2.7.6.1 | (YALI0E32351g and YALI0B00836g) or (YALI0F25047g and YALI0B13552g) | 10212224
transketolase 1 | D-xylulose 5-phosphate + ribose-5-phosphate ⇌ glyceraldehyde 3-phosphate + sedoheptulose 7-phosphate | cytoplasm | 2.2.1.1 | YALI0E06479g | 8268320
fructose-bisphosphate aldolase | D-fructose 1,6-bisphosphate ⇌ dihydroxyacetone phosphate + glyceraldehyde 3-phosphate | cytoplasm | 4.1.2.13 | YALI0E26004g | 8435847
D-fructose 1-phosphate D-glyceraldehyde-3-phosphate-lyase | D-fructose 1-phosphate ⇌ D-glyceraldehyde + dihydroxyacetone phosphate | cytoplasm | 4.1.2.13 | YALI0E26004g | -
sedoheptulose 1,7-bisphosphate D-glyceraldehyde-3-phosphate-lyase | sedoheptulose 1,7-bisphosphate ⇌ D-erythrose 4-phosphate + dihydroxyacetone phosphate | cytoplasm | 4.1.2.13 | YALI0E26004g | -
transaldolase | glyceraldehyde 3-phosphate + sedoheptulose 7-phosphate ⇌ D-erythrose 4-phosphate + D-fructose 6-phosphate | cytoplasm | 2.2.1.2 | YALI0F15587g | 8300619
transketolase 2 | D-erythrose 4-phosphate + D-xylulose 5-phosphate ⇌ D-fructose 6-phosphate + glyceraldehyde 3-phosphate | cytoplasm | 2.2.1.1 | YALI0E06479g | -
glucose-6-phosphate isomerase | D-glucose 6-phosphate ⇌ D-fructose 6-phosphate | cytoplasm | 5.3.1.9 | YALI0F07711g | 8435847
phosphofructokinase | ATP + D-fructose 6-phosphate → ADP + D-fructose 1,6-bisphosphate + H+ | cytoplasm | 2.7.1.11 | YALI0D16357g and YALI0D16357g | 3007939
fructose-bisphosphatase | D-fructose 1,6-bisphosphate + H2O → D-fructose 6-phosphate + phosphate | cytoplasm | 3.1.3.11 | YALI0A15972g | -
glyceraldehyde-3-phosphate dehydrogenase | glyceraldehyde 3-phosphate + NAD + phosphate ⇌ 1,3-bisphospho-D-glycerate + H+ + NADH | cytoplasm | 1.2.1.12 | YALI0C06369g | 3905788
diphosphoglyceromutase | 1,3-bisphospho-D-glycerate ⇌ 2,3-bisphospho-D-glyceric acid + H+ | cytoplasm | 5.4.2.11 | YALI0B02728g | 6313356
phosphoglycerate kinase | 1,3-bisphospho-D-glycerate + ADP ⇌ 3-phosphoglycerate + ATP | cytoplasm | 2.7.2.3 | YALI0D12400g | 6347186
phosphoglycerate dehydrogenase | 3-phosphoglycerate + NAD → 3-phospho-hydroxypyruvate + H+ + NADH | cytoplasm | 1.1.1.399, 1.1.1.95 | YALI0F09966g | 12525494
phosphoglycerate mutase | 3-phosphoglycerate ⇌ 2-phospho-D-glyceric acid | cytoplasm | 5.4.2.11 | YALI0B02728g | 3033435
enolase | 2-phospho-D-glyceric acid ⇌ H2O + phosphoenolpyruvate | cytoplasm | 4.2.1.11 | YALI0F16819g | 7520111
pyruvate kinase | ADP + H+ + phosphoenolpyruvate → ATP + pyruvate | cytoplasm | 2.7.1.40 | YALI0F09185g | 6185493
pyruvate carboxylase | ATP + bicarbonate + pyruvate → ADP + H+ + oxaloacetate + phosphate | cytoplasm | 6.4.1.1 | YALI0C24101g or YALI0E07271g | -
malate dehydrogenase, cytoplasmic | (S)-malate + NAD ⇌ H+ + NADH + oxaloacetate | cytoplasm | 1.1.1.37 | YALI0E14190g | 11914276
phosphoenolpyruvate carboxykinase | ATP + oxaloacetate → ADP + carbon dioxide + phosphoenolpyruvate | cytoplasm | 4.1.1.49 | YALI0C16995g | -
triose-phosphate isomerase | dihydroxyacetone phosphate ⇌ glyceraldehyde 3-phosphate | cytoplasm | 5.3.1.1 | YALI0F05214g | 6759603
phosphofructokinase (s7p) | ATP + sedoheptulose 7-phosphate → ADP + H+ + sedoheptulose 1,7-bisphosphate | cytoplasm | 2.7.1.11 | YALI0D16357g and YALI0D16357g | -
sedoheptulose bisphosphatase | sedoheptulose 1,7-bisphosphate → phosphate + sedoheptulose 7-phosphate | cytoplasm | 3.1.3.37 | YALI0D09229g | 21663798, 22672422
ribulose 5-phosphate 3-epimerase | D-ribulose 5-phosphate ⇌ D-xylulose 5-phosphate | cytoplasm | 5.1.3.1 | YALI0C11880g | 9032985
L-serine deaminase | L-serine → ammonium + pyruvate | cytoplasm | 4.3.1.17, 4.3.1.19 | YALI0E10307g | 2194168
isocitrate lyase | isocitrate → glyoxylate + succinate | cytoplasm | 4.1.3.1, 4.1.3.30 | YALI0C16885g or YALI0F31999g | -
alanine glyoxylate aminotransferase | glyoxylate + L-alanine → L-glycine + pyruvate | cytoplasm | 2.6.1.44 | YALI0E16643g | -
malate synthase | acetyl-CoA + glyoxylate + H2O → (S)-malate + coenzyme A + H+ | cytoplasm | 2.3.3.9 | YALI0D19140g or YALI0E15708g | -
fumarase, cytoplasmic | fumarate + H2O ⇌ (S)-malate | cytoplasm | 4.2.1.2 | YALI0C06776g | 11585823, 20231875
cysteine synthase | hydrogen sulfide + O-acetyl-L-serine → acetate + H+ + L-cysteine | cytoplasm | 2.5.1.47, 2.5.1.49 | YALI0D25168g | 21623372, 7765825
acetyl-CoA synthetase | acetate + ATP + coenzyme A → acetyl-CoA + AMP + diphosphate | cytoplasm | 6.2.1.1 | YALI0F05962g | 8910545
acetyl-CoA C-acetyltransferase | 2 acetyl-CoA → acetoacetyl-CoA + coenzyme A | cytoplasm | 2.3.1.9 | YALI0B08536g or YALI0E11099g | -
dihydroxyacetone kinase | ATP + glycerone → ADP + dihydroxyacetone phosphate + H+ | cytoplasm | 2.7.1.28, 2.7.1.29 | YALI0E20691g or YALI0F09273g | -
hexokinase (D-fructose:ATP) | ATP + D-fructose → ADP + D-fructose 6-phosphate + H+ | cytoplasm | 2.7.1.1 | YALI0B22308g | -
hexokinase (D-glucose:ATP) | ATP + D-glucose → ADP + D-glucose 6-phosphate + H+ | cytoplasm | 2.7.1.1, 2.7.1.2 | YALI0B22308g or YALI0E15488g | 6394965
hexokinase (D-mannose:ATP) | ATP + D-mannose → ADP + D-mannose 6-phosphate + H+ | cytoplasm | 2.7.1.1 | YALI0B22308g | -
isocitrate dehydrogenase (NADP+), peroxisomal | isocitrate + NADP(+) → 2-oxoglutarate + carbon dioxide + NADPH | peroxisome | 1.1.1.42 | YALI0F04095g | 9175438
aspartate transaminase | 2-oxoglutarate + L-aspartate ⇌ L-glutamate + oxaloacetate | peroxisome | 2.6.1.1 | YALI0B02178g or YALI0F29337g | 9288922
tyrosine transaminase | 3-(4-hydroxyphenyl)pyruvate + L-glutamate → 2-oxoglutarate + L-tyrosine | peroxisome | 2.6.1.1 | YALI0B02178g or YALI0F29337g | -
L-erythro-4-hydroxyglutamate:2-oxoglutarate aminotransferase | 2-oxoglutarate + erythro-4-hydroxy-L-glutamic acid → 4-hydroxy-2-oxoglutarate + L-glutamate | peroxisome | 2.6.1.1 | YALI0B02178g or YALI0F29337g | -
citrate synthase, peroxisomal | acetyl-CoA + H2O + oxaloacetate → coenzyme A + H+ + citrate | peroxisome | 2.3.3.16 | YALI0E00638g or YALI0E02684g | 10587442
malate dehydrogenase, peroxisomal | (S)-malate + NAD ⇌ H+ + NADH + oxaloacetate | peroxisome | 1.1.1.37 | YALI0D16753g or YALI0E14190g | 9175438
itaconate-CoA ligase (ADP-forming) | ATP + coenzyme A + itaconate ⇌ ADP + itaconyl-CoA + phosphate | mitochondrion | 6.2.1.5 | YALI0D04741g and YALI0E24013g | 9874242
L-threonine deaminase | L-threonine → 2-oxobutanoate + ammonium | cytoplasm | 4.3.1.17, 4.3.1.19 | YALI0E10307g | 1628804
L-threonine deaminase | L-threonine → 2-oxobutanoate + ammonium | mitochondrion | 4.3.1.19 | YALI0D02497g | 3289762
malate synthase | acetyl-CoA + glyoxylate + H2O → (S)-malate + coenzyme A + H+ | peroxisome | 2.3.3.9 | YALI0D19140g or YALI0E15708g | 11846793
methylisocitrate lyase | (2S,3R)-3-hydroxybutane-1,2,3-tricarboxylic acid → pyruvate + succinate | mitochondrion | 4.1.3.30 | YALI0C16885g or YALI0F31999g | 16332871
O-acetylhomoserine (thiol)-lyase | methanethiol + O-acetyl-L-homoserine → acetate + H+ + L-methionine | cytoplasm | 2.5.1.47, 2.5.1.49 | YALI0D25168g | 15042590
O-acetylhomoserine (thiol)-lyase | hydrogen sulfide + O-acetyl-L-homoserine → acetate + H+ + L-homocysteine | cytoplasm | 2.5.1.47, 2.5.1.49 | YALI0D25168g | 15042590
tetrahydrofolate aminomethyltransferase | 5,10-methenyl-THF + H2O → 5-formyltetrahydrofolic acid + H+ | mitochondrion | 1.4.4.2, 1.8.1.4, 2.1.2.10 | YALI0E00242g and YALI0F02849g and YALI0D20768g and YALI0A09856g | -
formaldehyde dehydrogenase | formaldehyde + glutathione + NAD → H+ + NADH + S-formylglutathione | cytoplasm | 1.1.1.-, 1.1.1.1, 1.1.1.284 | YALI0F09603g | -
S-formylglutathione hydralase | H2O + S-formylglutathione ⇌ formate + glutathione + H+ | cytoplasm | 3.1.2.12 | YALI0C20405g | -
formate dehydrogenase | formate + NAD → carbon dioxide + NADH | cytoplasm | 1.2.1.2 | YALI0A12353g or YALI0B19976g or YALI0B22506g or YALI0C08074g or YALI0C14344g or YALI0E14256g or YALI0E15840g or YALI0F13937g or YALI0F15983g or YALI0F28765g | -